Prochlorococcus marinus subsp. pastoris str. CCMP1986 SEED model (ModelSEED/ProjectNotebooks): Methionine Biosynthesis
Organism: Prochlorococcus marinus subsp. pastoris str. CCMP1986
18 reactions and 13 genes.

- H2S2O3 + O-Acetyl-L-homoserine + trdrd ⇌ Acetate + Sulfite + Homocysteine + trdox in the cytosol. O-Acetyl-L-homoserine acetate-lyase (adding methanethiol) (EC 2.5.1.49), encoded by peg.639.
- L-Cysteine + O-Acetyl-L-homoserine ⇌ Acetate + H+ + Cystathionine in the cytosol. O-Acetyl-L-homoserine succinate-lyase (adding cysteine) (EC 2.5.1.49), encoded by peg.405.
- H2S2O3 + O-Acetyl-L-serine + trdrd ⇌ Acetate + Sulfite + L-Cysteine + trdox in the cytosol. cysteine synthase (Thiosulfate) (EC 4.2.99.8), encoded by (peg.404) or (peg.123).
- Succinate + H+ + Cystathionine ⇌ L-Cysteine + O-Succinyl-L-homoserine in the cytosol. O-Succinyl-L-homoserine succinate-lyase (adding cysteine) (EC 2.5.1.48), encoded by peg.405.
- H2O + O-Succinyl-L-homoserine → NH3 + Succinate + H+ + 2-Oxobutyrate in the cytosol. O-Succinyl-L-homoserine succinate-lyase (adding cysteine) (EC 2.5.1.48), encoded by peg.405.
- H2S + O-Succinyl-L-homoserine ⇌ Succinate + H+ + Homocysteine in the cytosol. O-Succinyl-L-homoserine succinate-lyase (adding cysteine) (EC 2.5.1.48), encoded by peg.639.
- H2O + S-Adenosyl-homocysteine ⇌ Homocysteine + Adenosine in the cytosol. S-Adenosyl-L-homocysteine hydrolase (EC 3.3.1.1), encoded by peg.1621.
- Homocysteine + 5-Methyltetrahydrofolate ⇌ L-Methionine + Tetrahydrofolate in the cytosol. 5-Methyltetrahydrofolate:L-homocysteine S-methyltransferase (EC 2.1.1.13), encoded by peg.874.
- H2O + ATP + L-Methionine → Phosphate + PPi + S-Adenosyl-L-methionine in the cytosol. ATP:L-methione S-adenosyltransferase (EC 2.5.1.6), encoded by peg.309.
- H2O + Cystathionine → NH3 + Pyruvate + Homocysteine in the cytosol. Cystathionine L-homocysteine-lyase (deaminating) (EC 4.4.1.8), encoded by peg.406.
- NAD + 5-Methyltetrahydrofolate ⇌ NADH + H+ + 5-10-Methylenetetrahydrofolate in the cytosol. 5-methyltetrahydrofolate:NAD+ oxidoreductase (EC 1.5.1.20), encoded by peg.153.
- NADP + 5-Methyltetrahydrofolate ⇌ NADPH + H+ + 5-10-Methylenetetrahydrofolate in the cytosol. 5-methyltetrahydrofolate:NADP+ oxidoreductase (EC 1.5.1.20), encoded by peg.153.
- NADP + L-Homoserine ⇌ NADPH + H+ + L-Aspartate4-semialdehyde in the cytosol. L-Homoserine:NADP+ oxidoreductase (EC 1.1.1.3), encoded by peg.1047.
- H2S + O-Acetyl-L-homoserine → Acetate + H+ + Homocysteine in the cytosol. O-Acetyl-L-homoserine acetate-lyase (adding methanethiol) (EC 2.5.1.49), encoded by peg.639.
- Acetyl-CoA + L-Serine → CoA + O-Acetyl-L-serine in the cytosol. serine O-acetyltransferase (EC 2.3.1.30), encoded by peg.1634.
- H2S + O-Acetyl-L-serine → Acetate + H+ + L-Cysteine in the cytosol. O3-Acetyl-L-serine acetate-lyase (adding hydrogen sulfide) (EC 2.5.1.47), encoded by (peg.404) or (peg.123).
- ATP + L-Homoserine ⇌ ADP + O-Phospho-L-homoserine in the cytosol. ATP:L-homoserine O-phosphotransferase (EC 2.7.1.39), encoded by peg.592.
- Succinyl-CoA + L-Homoserine → CoA + O-Succinyl-L-homoserine in the cytosol. Succinyl-CoA:L-homoserine O-succinyltransferase (EC 2.3.1.46), encoded by peg.640.